Path2Models BMID000000142130: Lysine degradation
Organism: Chlamydia trachomatis Ia/SotonIa1
2 reactions and 3 genes.
The model assigns no subsystems; reactions are grouped by the KEGG pathway of their KEGG reaction, so a group may be only a fragment of its pathway. Arrows are two-way because the pipeline did not curate directions.

reaction | equation | compartment | EC | gene rule | PMID
MNXR48472_i: 2-Oxoadipate:lipoamde 2-oxidoreductase(decarboxylating and acceptor-succinylating) | 2 H(+) + 2-oxoadipate(2-) + Enzyme N6-(lipoyl)lysine <-> CO(2) + [Dihydrolipoyllysine-residue succinyltransferase] S-glutaryldihydrolipoyllysine | intracellular | 1.2.4.2 | SOTONIA1_00056 | -
MNXR15077_i: Glutaryl-CoA:dihydrolipoamide S-succinyltransferase | dihydrolipoylprotein + glutaryl-CoA(5-) <-> CoA + [Dihydrolipoyllysine-residue succinyltransferase] S-glutaryldihydrolipoyllysine | intracellular | 2.3.1.61 | SOTONIA1_00057 or SOTONIA1_00421 | -